Vitamin B12 metabolism in Homo sapiens
Subsystem of HOP92 (SysBioChalmers/EnzymeConstrained_humanModels), a genome-scale metabolic model of Homo sapiens. It holds 3 reactions and 2 genes.

- 2 aquacob(III)alamin + NADH → 2 cob(II)alamin + H+ + 2 H2O + NAD+ in the cytosol. HMR_8613, no gene assigned.
- cob(II)alamin + NADH ⇌ cob(I)alamin + H+ + NAD+ in the mitochondria. HMR_8615 (EC 2.5.1.17), encoded by MMAB or ENSG00000151611.
- ATP + cob(I)alamin + H+ ⇌ cobamide-coenzyme + triphosphate in the mitochondria. HMR_8616 (EC 2.5.1.17), encoded by MMAB or ENSG00000151611.